Organism: Saccharomyces cerevisiae S288C
Source: YMDB

Proteins
Probable 1-acyl-sn-glycerol-3-phosphate acyltransferase (SLC1, YDL052C, P33333); Glycerol-3-phosphate O-acyltransferase 1 (GPT1, YBL011W, P32784); Glycerol-3-phosphate O-acyltransferase 2 (GPT2, YKR067W, P36148); Lysophospholipid acyltransferase (ALE1, YOR175C, Q08548); CDP-diacylglycerol--glycerol-3-phosphate 3-phosphatidyltransferase (PGS1, YCL004W, P25578); Phosphatidate cytidylyltransferase (CDS1, YBR029C, P38221); Cardiolipin synthase (CRD1, YDL142C, Q07560); Lipase 5 (TGL5, YOR081C, Q12043); Lipase 4 (TGL4, YKR089C, P36165); Phosphatidylglycerophosphatase GEP4, mitochondrial (GEP4, YHR100C, P38812); Taz1p (N1NWI7); Cld1p (N1P9W4); Mitochondrial distribution and morphology protein 35 (MDM35, YKL053C-A, O60200); Mitochondrial distribution and morphology protein 10 (MDM10, YAL010C, P18409); Maintenance of mitochondrial morphology protein 1 (MMM1, YLL006W, P41800); Mitochondrial distribution and morphology protein 34 (MDM34, YGL219C, P53083); Phosphatidate cytidylyltransferase, mitochondrial (TAM41, YGR046W, P53230); Protein UPS1, mitochondrial (UPS1, YLR193C, Q05776); Lysophosphatidic acid:oleoyl-CoA acyltransferase 1 (LOA1, YPR139C, Q06508); Mitochondrial distribution and morphology protein 12 (MDM12, YOL009C, Q92328)

Metabolites
Coenzyme A; Glycerol 3-phosphate; Pyrophosphate; LPA(16:0/0:0); Cytidine triphosphate; Palmityl-CoA; Dihydroxyacetone phosphate; Cytidine monophosphate; NADPH; NADP; hexadec-2-enoyl-CoA; palmitoyl-CoA; hydron; water; phosphate; PA(16:0/16:1(9Z)); CL(12:0/14:0/16:1(9Z)/18:1(9Z)); 1-MLCL(0:0/12:0/14:0/16:1(9Z)); 2-MLCL(12:0/14:0/16:1(9Z)/0:0); CDP-DG(12:0/14:0); CDP-DG(16:1(9Z)/18:1(9Z)); PA(12:0/14:0); PGP(16:0/16:0); PG(16:0/16:0); Glycerone phosphate

Reactions of these enzymes among the pathway's metabolites
1. PA(12:0/14:0) + Hydrogen Ion + Cytidine triphosphate => Pyrophosphate + CDP-DG(12:0/14:0); enzyme: Phosphatidate cytidylyltransferase (CDS1), Phosphatidate cytidylyltransferase, mitochondrial (TAM41)
2. CDP-DG(12:0/14:0) + Glycerol 3-phosphate => PGP(16:0/16:0) + Hydrogen Ion + Cytidine monophosphate; enzyme: CDP-diacylglycerol--glycerol-3-phosphate 3-phosphatidyltransferase (PGS1)
3. PGP(16:0/16:0) + water => phosphate + PG(16:0/16:0); enzyme: Phosphatidylglycerophosphatase GEP4, mitochondrial (GEP4)
4. PG(16:0/16:0) + CDP-DG(16:1(9Z)/18:1(9Z)) => Cytidine monophosphate + Hydrogen Ion + CL(12:0/14:0/16:1(9Z)/18:1(9Z)); enzyme: Cardiolipin synthase (CRD1)
5. CL(12:0/14:0/16:1(9Z)/18:1(9Z)) => 1-MLCL(0:0/12:0/14:0/16:1(9Z)); enzyme: Cld1p (N1P9W4)
6. 2-MLCL(12:0/14:0/16:1(9Z)/0:0) => CL(12:0/14:0/16:1(9Z)/18:1(9Z)); enzyme: Taz1p (N1NWI7)

Pathway: Cardiolipin Biosynthesis CL(12:0/14:0/16:1(9Z)/18:1(9Z)) (PW006235)